Pathway: Carbon fixation pathways in prokaryotes - Turicibacter sp. KK003
KEGG pathway tuk00720
Organism: Turicibacter sp. KK003 (Prokaryotes > Bacteria > other Bacillota > Turicibacter)
Derived from the reference map by orthology, which does not show that the pathway is active here.
Only part of this genome's gene assignments is listed here.
Class: Metabolism > Energy metabolism

[Reactions]
  Acetyl-CoA => Malonyl-CoA. ATP + Acetyl-CoA + HCO3- <=> ADP + Orthophosphate + Malonyl-CoA (R00742, EC 6.4.1.2). Catalysed by acetyl-CoA carboxylase carboxyl transferase subunit beta: accD (VXM77_10935); acetyl-CoA carboxylase biotin carboxyl carrier protein: accB (VXM77_10945).
  Acetyl-CoA => Pyruvate. 2 Reduced ferredoxin + Acetyl-CoA + CO2 + 2 H+ <=> 2 Oxidized ferredoxin + Pyruvate + CoA (R01196, EC 1.2.7.1). Catalysed by pyruvate-ferredoxin/flavodoxin oxidoreductase: nifJ (VXM77_08885).
  Acetyl-CoA => Pyruvate. Pyruvate + CoA + Oxidized flavodoxin <=> Acetyl-CoA + CO2 + Reduced flavodoxin (R10866, EC 1.2.8.1). Catalysed by pyruvate-ferredoxin/flavodoxin oxidoreductase: nifJ.
  10-Formyltetrahydrofolate => 5,10-Methenyltetrahydrofolate. 5,10-Methenyltetrahydrofolate + H2O <=> 10-Formyltetrahydrofolate + H+ (R01655, EC 3.5.4.9). Catalysed by methylenetetrahydrofolate dehydrogenase (NADP+) / methenyltetrahydrofolate cyclohydrolase: folD (VXM77_12005).
  5,10-Methenyltetrahydrofolate => 5,10-Methylenetetrahydrofolate. 5,10-Methylenetetrahydrofolate + NADP+ <=> 5,10-Methenyltetrahydrofolate + NADPH (R01220, EC 1.5.1.5). Catalysed by methylenetetrahydrofolate dehydrogenase (NADP+) / methenyltetrahydrofolate cyclohydrolase: folD.
  Acetyl-CoA <=> Acetyl phosphate. Acetyl-CoA + Orthophosphate <=> CoA + Acetyl phosphate (R00230, EC 2.3.1.8). Catalysed by phosphate acetyltransferase: pta (VXM77_00630).

[Modules complete in this genome]
  Phosphate acetyltransferase-acetate kinase pathway, acetyl-CoA => acetate (M00579)
